Pathway: Sulfur relay system - Streptococcus suis A7 (serotype 2)
KEGG pathway ssf04122
Organism: Streptococcus suis A7 (serotype 2) (Prokaryotes > Bacteria > Bacilli > Streptococcus)
Derived from the reference map by orthology, which does not show that the pathway is active here.
Class: Genetic Information Processing > Folding, sorting and degradation

Ubiquitin and ubiquitin-like proteins (Ubls) are signalling messengers that control many cellular functions, such as cell proliferation, apoptosis, and DNA repair. It is suggested that Ub-protein modification evolved from prokaryotic sulfurtransfer systems. Molybdenum cofactor (Moco) and thiamin are sulfur-containing cofactors whose biosynthesis includes a key sulfur transfer step that uses unique sulfur carrier proteins, MoaD and ThiS. Ubiquitin, MoaD, and ThiS are all structurally related proteins whose C-termini are activated through adenylation by homologous E1-like enzymes. s2T biosynthesis may share similar chemistry with Moco and thiamin synthesis. In Saccharomyces cerevisiae, Urm1 and Uba4 function as part of a ubl protein conjugation system, though they have sequence homology to bacterial sulfur-transfer enzymes and the ability to function in sulfur transfer.

Interactions and regulation (reference wiring, genes placed by orthology):
- Key: -> activation, -| inhibition, => induced expression, =| repressed expression, --- binding, -+- dissociation, ..> indirect effect, -/- lost interaction, ... state change.
- SSUA7_0721 [iscS]/SSUA7_0934 [iscS] -> SSUA7_0722 [thiI]

Genes:
- SSUA7_0721: cysteine sulfinate desulfinase/cysteine desulfurase [K04487; EC 2.8.1.7]
- SSUA7_0934: cysteine sulfinate desulfinase/cysteine desulfurase [K04487; EC 2.8.1.7]
- mnmA (SSUA7_1975): tRNA-specific 2-thiouridylase MnmA [K00566; EC 2.8.1.13]
- SSUA7_0722: thiamine biosynthesis protein ThiI [K03151; EC 2.8.1.4]
